AGORA2 Escherichia coli P0299438 5: Pentose phosphate pathway
Organism: Escherichia coli P0299438 5
28 reactions and 22 genes.

1. 5-dehydro-D-gluconate reductase (5DGLCNR), EC 1.1.1.69
   5-Dehydro-D-gluconate + H+ + NADPH <-> D-gluconate + NADP+  (cytosol)

2. gluconokinase (GNK), EC 2.7.1.12
   ATP + D-gluconate -> 6-Phospho-D-gluconate + ADP + H+  (cytosol)
   Genes: ECP02994385_RS19350

3. 6-phosphogluconate dehydratase (EDD), EC 4.2.1.12
   6-Phospho-D-gluconate -> 2-Dehydro-3-deoxy-D-gluconate 6-phosphate + H2O  (cytosol)
   Genes: 1116040.3.1967_2.peg

4. 2-dehydro-3-deoxy-phosphogluconate aldolase (EDA), EC 4.1.2.14
   2-Dehydro-3-deoxy-D-gluconate 6-phosphate -> Glyceraldehyde 3-phosphate + Pyruvate  (cytosol)

5. 2-Deoxy-D-ribose-5-phosphate acetaldehyde-lyase (DRPAr), EC 4.1.2.4
   2-deoxy-D-ribose 5-phosphate(2-) <-> Acetaldehyde + Glyceraldehyde 3-phosphate  (cytosol)
   Genes: ECP02994385_RS25100

6. Transaldolase (TALA), EC 2.2.1.2
   Glyceraldehyde 3-phosphate + Sedoheptulose 7-phosphate <-> D-Erythrose 4-phosphate + D-Fructose 6-phosphate  (cytosol)
   Genes: 1116040.3.2663_41.peg or 1116040.3.4_41.peg

7. Sedoheptulose 1,7-bisphosphate D-glyceraldehyde-3-phosphate-lyase (FBA3), EC 4.1.2.13
   Sedoheptulose 1,7-bisphosphate <-> Dihydroxyacetone phosphate + D-Erythrose 4-phosphate  (cytosol)
   Genes: ECP02994385_RS16055 or ECP02994385_RS11660

8. Transketolase (TKT2), EC 2.2.1.1
   D-Erythrose 4-phosphate + D-xylulose 5-phosphate(2-) <-> D-Fructose 6-phosphate + Glyceraldehyde 3-phosphate  (cytosol)
   Genes: 1116040.3.2664_42.peg or 1116040.3.3147_42.peg

9. Transketolase (TKT1), EC 2.2.1.1
   alpha-D-Ribose 5-phosphate + D-xylulose 5-phosphate(2-) <-> Glyceraldehyde 3-phosphate + Sedoheptulose 7-phosphate  (cytosol)
   Genes: 1116040.3.2664_42.peg or 1116040.3.3147_42.peg

10. ATPSedoheptulose 7-phosphate 1-phosphotransferase (PFK_3), EC 2.7.1.11
   ATP + Sedoheptulose 7-phosphate -> ADP + H+ + Sedoheptulose 1,7-bisphosphate  (cytosol)
   Genes: ECP02994385_RS22300

11. Phosphogluconate Dehydrogenase (GND), EC 1.1.1.351, 1.1.1.44
   6-Phospho-D-gluconate + NADP+ -> CO2 + NADPH + D-ribulose 5-phosphate(2-)  (cytosol)
   Genes: 1116040.3.2169_18.peg

12. Ribulose 5-Phosphate 3-Epimerase (RPE), EC 5.1.3.1
   D-ribulose 5-phosphate(2-) <-> D-xylulose 5-phosphate(2-)  (cytosol)
   Genes: ECP02994385_RS19075

13. Ribose-5-Phosphate Isomerase (RPI), EC 5.3.1.6
   alpha-D-Ribose 5-phosphate <-> D-ribulose 5-phosphate(2-)  (cytosol)
   Genes: 1116040.3.4604_40.peg

14. Deoxyribokinase (DRBK), EC 2.7.1.15
   ATP + 2-deoxy-D-ribose -> 2-deoxy-D-ribose 5-phosphate(2-) + ADP + H+  (cytosol)
   Genes: ECP02994385_RS21240 or ECP02994385_RS04135

15. 2-Deoxy-D-Ribose 1-Phosphate 1, 5-Phosphomutase Ec:5.4.2.7 (r0570)
   2-Deoxy-D-ribose 1-phosphate <-> 2-deoxy-D-ribose 5-phosphate(2-)  (cytosol)
   Genes: ECP02994385_RS25110

16. beta-D-Glucose-6-phosphateNADP+ 1-oxoreductase (G6PBDH), EC 1.1.1.49
   beta-D-glucose 6-phosphate + NADP+ <-> 6-phospho-D-glucono-1,5-lactone + H+ + NADPH  (cytosol)
   Genes: 1116040.3.1968_46.peg

17. 6-Phosphogluconolactonase (PGL), EC 3.1.1.31
   6-phospho-D-glucono-1,5-lactone + H2O -> 6-Phospho-D-gluconate + H+  (cytosol)
   Genes: 1116040.3.763_32.peg

18. glucose 6-phosphate dehydrogenase (G6PDH2)
   D-Glucose 6-phosphate + NADP+ -> 6-phospho-D-glucono-1,5-lactone + H+ + NADPH  (cytosol)
   Genes: 1116040.3.1968_46.peg

19. Glucose dehydrogenase (ubiquinone-8 as acceptor), periplasmatic (GLCDepp)
   D-glucose [periplasm] + H2O [periplasm] + Ubiquinone-8 [cytosol] -> D-gluconate [periplasm] + H+ [periplasm] + Ubiquinol-8 [cytosol]

20. beta-D-Glucose:quinone 1-oxoreductase (menaquinone) (GNOXmq)
   beta D-glucose + Menaquinone 8 <-> Gluconolactone + Menaquinol 8  (cytosol)
   Genes: 1116040.3.121_17.peg

21. beta-D-Glucose:quinone 1-oxoreductase (ubiquinone), irreversible (GNOXuqi)
   beta D-glucose + Ubiquinone-8 -> Gluconolactone + Ubiquinol-8  (cytosol)
   Genes: 1116040.3.121_17.peg

22. L-idonate 5-dehydrogenase (IDOND), EC 1.1.1.264
   5-Dehydro-D-gluconate + H+ + NADH <-> L-Idonate + NAD+  (cytosol)

23. Phosphopentomutase (PPM), EC 5.4.2.-, 5.4.2.2, 5.4.2.7
   alpha-D-Ribose 1-phosphate <-> alpha-D-Ribose 5-phosphate  (cytosol)
   Genes: ECP02994385_RS25110

24. Phosphoribosylpyrophosphate Synthetase (PRPPS), EC 2.7.6.1
   ATP + alpha-D-Ribose 5-phosphate <-> AMP + H+ + 5-Phospho-alpha-D-ribose 1-diphosphate  (cytosol)
   Genes: ECP02994385_RS06920

25. Ribokinase (RBK), EC 2.7.1.15
   ATP + D-ribose -> ADP + H+ + alpha-D-Ribose 5-phosphate  (cytosol)
   Genes: ECP02994385_RS21240 or ECP02994385_RS04135

26. D-Ribulokinase (RBK_D), EC 2.7.1.47
   ATP + D-ribulose -> ADP + H+ + D-ribulose 5-phosphate(2-)  (cytosol)
   Genes: ECP02994385_RS00305

27. L-ribulokinase (L-ribulose) (RBK_L1), EC 2.7.1.16
   ATP + L-Ribulose -> ADP + H+ + L-Ribulose 5-phosphate  (cytosol)
   Genes: ECP02994385_RS00305

28. Xylulokinase (XYLK), EC 2.7.1.17
   ATP + D-xylulose -> ADP + H+ + D-xylulose 5-phosphate(2-)  (cytosol)
   Genes: ECP02994385_RS20065